One subsystem of SRR9222439.asm1 (Gibbons-Lab/2021_microbiome_course_data), a genome-scale metabolic model of an organism or community that the file does not name: 3 reactions and 4 genes.
The model file names no subsystems; reactions are grouped by the subsystem or pathway that their identifiers have in BiGG, VMH, KEGG or MetaCyc, so a group may be only a fragment of its pathway.

1. CO2FO
   Carbon monoxide + Oxidized ferredoxin + H2O → CO2 + Reduced ferredoxin + 2 H+  (cytosol)
   Genes: k141_35_9

2. FNRR3
   Oxidized ferredoxin + Hydrogen → Reduced ferredoxin + 2 H+  (cytosol)
   Genes: k141_17_70 or k141_20_115

3. NADH dehydrogenase (ubiquinone-8 & 3.5 protons), EC 1.6.5.3
   4.5 H+ [cytosol] + Nicotinamide adenine dinucleotide - reduced [cytosol] + Ubiquinone-8 [cytosol] → 3.5 H+ [extracellular space] + Nicotinamide adenine dinucleotide [cytosol] + Ubiquinol-8 [cytosol]
   Genes: k141_20_114 and k141_20_115

Genes: k141_35_9, k141_17_70, k141_20_115, k141_20_114

Subsystem: Oxidoreduction of electron transfer metabolites